Pathway: Monobactam biosynthesis - Acinetobacter sp. NyZ410
KEGG pathway acny00261
Organism: Acinetobacter sp. NyZ410 (Prokaryotes > Bacteria > other Gammaproteobacteria > Acinetobacter)
Derived from the reference map by orthology, which does not show that the pathway is active here.
Only part of this genome's gene assignments is listed here.
Class: Metabolism > Biosynthesis of other secondary metabolites

## Reactions
  Sulfate => Adenylyl sulfate. ATP + Sulfate <=> Diphosphate + Adenylyl sulfate (R00529, EC 2.7.7.4). Catalysed by sulfate adenylyltransferase subunit 1: cysN (MTO68_04435); sulfate adenylyltransferase subunit 2: cysD (MTO68_04430).
  (2S,4S)-4-Hydroxy-2,3,4,5-tetrahydrodipicolinate => 2,3,4,5-Tetrahydrodipicolinate. 2,3,4,5-Tetrahydrodipicolinate + NAD+ + H2O <=> (2S,4S)-4-Hydroxy-2,3,4,5-tetrahydrodipicolinate + NADH + H+ (R04198, EC 1.17.1.8). Catalysed by 4-hydroxy-tetrahydrodipicolinate reductase: dapB (MTO68_00290), dapB (MTO68_08085).
  (2S,4S)-4-Hydroxy-2,3,4,5-tetrahydrodipicolinate => 2,3,4,5-Tetrahydrodipicolinate. 2,3,4,5-Tetrahydrodipicolinate + NADP+ + H2O <=> (2S,4S)-4-Hydroxy-2,3,4,5-tetrahydrodipicolinate + NADPH + H+ (R04199, EC 1.17.1.8). Catalysed by 4-hydroxy-tetrahydrodipicolinate reductase: dapB.

## Other genes on the map
  asd (MTO68_02305): aspartate-semialdehyde dehydrogenase [K00133; EC 1.2.1.11]
